Pathway: Acarbose and validamycin biosynthesis - Lacticaseibacillus paracasei BD-II
KEGG pathway lcs00525
Organism: Lacticaseibacillus paracasei BD-II (Prokaryotes > Bacteria > Bacilli > Lacticaseibacillus)
The steps and any description are KEGG's general ones. This genome's genes are matched to them by orthology.
Class: Metabolism > Biosynthesis of other secondary metabolites

Reactions:
- D-Glucose 1-phosphate => dTDP-glucose. dTTP + D-Glucose 1-phosphate <=> Diphosphate + dTDP-glucose (R02328, EC 2.7.7.24). Catalysed by glucose-1-phosphate thymidylyltransferase: rffH (LCBD_2155), LCBD_2200.
- dTDP-glucose => dTDP-4-oxo-6-deoxy-D-glucose. dTDP-glucose <=> dTDP-4-oxo-6-deoxy-D-glucose + H2O (R06513, EC 4.2.1.46). Catalysed by dTDP-glucose 4,6-dehydratase: LCBD_2153, LCBD_2198.

Compounds on the reference map, across all species:
D-Glucose 1-phosphate; dTDP-glucose; dTDP-4-amino-4,6-dideoxy-D-glucose; Acarbose; dTDP-4-oxo-6-deoxy-D-glucose; Validamycin A; 2-epi-5-epi-Valiolone; 2-epi-5-epi-Valiolone 7-phosphate; 5-epi-Valiolone 7-phosphate; 5-epi-Valiolone; 2-Keto-5-epi-valiolone; Valienone; Valienone 7-phosphate; Salbostatin; Cetoniacytone A; Validoxylamine A; alpha-D-Sedoheptulopyranose 7-phosphate; Acarbose 7IV-phosphate; 5-epi-Valiolol 7-phosphate; 1-epi-Valienol 7-phosphate; 1,7-Diphospho-1-epi-valienol; NDP-1-epi-valienol 7-phosphate; dTDP-acarviose-7-phosphate; 1-epi-Valienol 1-phosphate; NDP-1-epi-valienol; Salbostatin 6'-phosphate; Validamine 7-phosphate; Validone 7-phosphate; Validoxylamine A 7'-phosphate; 2-Amino-5-epi-valiolone; 2-Aminovalienone; Cetoniacytone B; Validamycin B; Valienol 1-phosphate; GDP-valienol; Valienol 7-phosphate

Related pathways:
- Pentose phosphate pathway; Amino sugar and nucleotide sugar metabolism
